Butanoate metabolism in an organism or community that the file does not name
Subsystem of CC4414_CarveMe_Model (pramotec/GSMN_chlamy), a genome-scale metabolic model of an organism or community that the file does not name. It holds 12 reactions and 10 genes.
The model file names no subsystems; reactions are grouped by the subsystem or pathway that their identifiers have in BiGG, VMH, KEGG or MetaCyc, so a group may be only a fragment of its pathway.

reaction | equation | compartment | EC | gene rule | PMID
ACTD_1 | Diacetyl + NADH + H+ -> R Acetoin + NAD+ | cytosol | - | g1367_t1 | -
BDH: 3-HYDROXYBUTYRATE-DEHYDROGENASE-RXN | (R)-3-Hydroxybutanoate + NAD+ <-> Acetoacetate + H+ + NADH | cytosol | 1.1.1.30 | g854_t1 | -
BNOCA | Butanoyl-CoA + H+ + NADPH -> Butanal + CoA + NADP+ | cytosol | - | g10968_t1 | -
BTS: Butanol synthase | Butanal + H+ + NADH <-> 1-Butanol + NAD+ | cytosol | 1.1.1.- | g10968_t1 or g13940_t1 or g2827_t1 | -
BTS_nadph: Butanol synthase (NADPH) | Butanal + H+ + NADPH -> 1-Butanol + NADP+ | cytosol | 1.1.1.-, 1.1.1.1, 1.1.1.188, 1.1.1.2, 1.1.1.21 | g10968_t1 | -
BTCOARx: Butyryl-coA reductase (NADH) | Butanoyl-CoA + H+ + NADH -> Butanal + CoA + NAD+ | cytosol | 1.2.1.10, 1.2.1.57, 1.2.1.87 | g10968_t1 | -
BUTKr: Butyrate kinase | ATP + Butyrate (n-C4:0) <-> ADP + Butanoyl phosphate | cytosol | 2.7.2.7 | - | -
PBUTT: Phosphate butyryltransferase | Butanoyl-CoA + Phosphate <-> Butanoyl phosphate + CoA | cytosol | 2.3.1.19 | - | -
HCO3E: HCO3 equilibration reaction | CO2 + H2O <-> H+ + Bicarbonate | cytosol | 4.2.1.1 | g1326_t1 or g6484_t1 or g6744_t1 or g9080_t1 (can also be spontaneous) | -
HMGL_2 | Hydroxymethylglutaryl CoA -> Acetoacetate + Acetyl-CoA | cytosol | - | g18034_t1 | -
AAAN | Acetaldehyde + Acetyl-CoA + H+ + NADH <-> S-acetoin + CoA + NAD+ | cytosol | - | - | -
SAOR | Diacetyl + NADH + H+ -> S-acetoin + NAD+ | cytosol | - | g1367_t1 | -

Genes: g1367_t1, g854_t1, g10968_t1, g13940_t1, g2827_t1, g1326_t1, g6484_t1, g6744_t1, g9080_t1, g18034_t1